One subsystem of AGORA2 Bacteroides sp 1 1 14, a genome-scale metabolic model of Bacteroides sp 1 1 14, version 2.01: 17 reactions and 49 genes.

1. Hexosaminidase, EC 3.2.1.52
   N,N-diacetylchitobiose + H2O ⇌ 2 N-acetyl-D-glucosamine  (cytosol)
   Genes: (469585.3.peg.1056 and 469585.3.peg.1057) or 469585.3.peg.1142 or (469585.3.peg.1145 and 469585.3.peg.1146) or 469585.3.peg.1358 or 469585.3.peg.1402 or (469585.3.peg.1640 and 469585.3.peg.3206) or 469585.3.peg.199 or 469585.3.peg.257 or 469585.3.peg.3200 or 469585.3.peg.3532 or 469585.3.peg.4136 or 469585.3.peg.4666 or 469585.3.peg.792

2. N-Acetylglucosamine 2-Epimerase, EC 5.1.3.8
   N-acetyl-D-glucosamine ⇌ N-acetyl-D-mannosamine  (cytosol)
   Genes: 469585.3.peg.1052 or 469585.3.peg.1122 or (469585.3.peg.1138 and 469585.3.peg.1139) or 469585.3.peg.3539 or (469585.3.peg.797 and 469585.3.peg.798)

3. N-acetylneuraminate synthase, EC 2.5.1.56, 4.1.3.19
   N-acetyl-D-mannosamine + H2O + Phosphoenolpyruvate → N-acetylneuraminate + phosphate  (cytosol)
   Genes: 469585.3.peg.4427

4. N-Acetylneuraminate lyase, EC 4.1.3.3
   N-acetylneuraminate → N-acetyl-D-mannosamine + Pyruvate  (cytosol)
   Genes: 469585.3.peg.796

5. UDP-N-acetyl-D-glucosamine 2-epimerase (Hydrolysis), EC 3.2.1.183, 5.1.3.14, 5.1.3.7
   H2O + UDP-N-acetyl-alpha-D-glucosamine(2-) ⇌ N-acetyl-D-mannosamine + H+ + UDP  (cytosol)
   Genes: 469585.3.peg.2484 or 469585.3.peg.2609 or 469585.3.peg.3041 or 469585.3.peg.3145 or 469585.3.peg.4258 or 469585.3.peg.4554

6. CMP Sialic Acid Synthase, EC 2.7.7.43
   N-acetylneuraminate + CTP → CMP-N-acetyl-beta-neuraminate(2-) + Diphosphate  (cytosol)
   Genes: 469585.3.peg.4424 or 469585.3.peg.793

7. N-Acetylglucosamine Kinase, EC 2.7.1.59
   N-acetyl-D-glucosamine + ATP → N-acetyl-D-glucosamine 6-phosphate(2-) + ADP + H+  (cytosol)

8. N-Acetylglucosamine-6-Phosphate Deacetylase, EC 3.5.1.25
   N-acetyl-D-glucosamine 6-phosphate(2-) + H2O → Acetate + D-Glucosamine 6-phosphate  (cytosol)
   Genes: (469585.3.peg.2384 and 469585.3.peg.2385) or 469585.3.peg.3522

9. Glucosamine-6-Phosphate Deaminase, EC 3.5.99.6
   D-Glucosamine 6-phosphate + H2O → D-Fructose 6-phosphate + Ammonium  (cytosol)
   Genes: 469585.3.peg.1890 or 469585.3.peg.3521 or 469585.3.peg.3535 or 469585.3.peg.884

10. Glutamine-Fructose-6-Phosphate Transaminase, EC 2.6.1.16
   D-Fructose 6-phosphate + L-glutamine → D-Glucosamine 6-phosphate + L-glutamate  (cytosol)
   Genes: 469585.3.4201.peg

11. UDP-N-Acetylglucosamine Diphosphorylase, EC 2.7.7.23
   N-Acetyl-D-glucosamine 1-phosphate + H+ + UTP → Diphosphate + UDP-N-acetyl-alpha-D-glucosamine(2-)  (cytosol)
   Genes: 469585.3.4149_5_4.peg

12. UDP-N-acetylglucosamine 2-epimerase, EC 5.1.3.14
   UDP-N-acetyl-alpha-D-glucosamine(2-) ⇌ UDP-N-acetyl-D-mannosamine  (cytosol)
   Genes: 469585.3.peg.2484 or 469585.3.peg.2609 or 469585.3.peg.3041 or 469585.3.peg.3145 or 469585.3.peg.4258 or 469585.3.peg.4554

13. beta-1,4-N-acetylmannosaminyltransferase, EC 2.4.1.187
   UDP-N-acetyl-D-mannosamine + Undecaprenyl diphospho N-acetyl-glucosamine ⇌ N-Acetyl-beta-D-mannosaminyl-1,4-N-acetyl-D- glucosaminyldiphosphoundecaprenol + H+ + UDP  (cytosol)
   Genes: 469585.3.peg.1160 or 469585.3.peg.3144

14. UDP-N-Acetylglucosamine 4-Epimerase, EC 5.1.3.7
   UDP-N-acetyl-alpha-D-glucosamine(2-) ⇌ UDP-N-acetyl-D-galactosamine(2-)  (cytosol)
   Genes: 469585.3.peg.2271

15. UDP-N-acetylglucosamine acyltransferase, EC 2.3.1.129
   (R)-3-Hydroxytetradecanoyl-[acyl-carrier protein] + UDP-N-acetyl-alpha-D-glucosamine(2-) ⇌ acyl carrier protein + UDP-3-O-(3-hydroxytetradecanoyl)-N-acetylglucosamine  (cytosol)
   Genes: 469585.3.peg.3952 or 469585.3.peg.45

16. UDP-N-acetylglucosamine 1-carboxyvinyltransferase (EC 2.5.1.7)
   Phosphoenolpyruvate + UDP-N-acetyl-alpha-D-glucosamine(2-) ⇌ phosphate + UDP-N-acetyl-3-O-(1-carboxyvinyl)-D-glucosamine  (cytosol)
   Genes: 469585.3.peg.1996

17. UDPgalactopyranose mutase, EC 5.4.99.9
   UDP-D-galactose(2-) → UDP-D-galacto-1,4-furanose  (cytosol)
   Genes: 469585.3.peg.2667

Genes: 469585.3.peg.1052, 469585.3.peg.1122, 469585.3.peg.1138, 469585.3.peg.1139, 469585.3.peg.3539, 469585.3.peg.797, 469585.3.peg.798, 469585.3.peg.4427, 469585.3.peg.796, 469585.3.peg.2384, 469585.3.peg.2385, 469585.3.peg.3522, 469585.3.peg.1056, 469585.3.peg.1057, 469585.3.peg.1142, 469585.3.peg.1145, 469585.3.peg.1146, 469585.3.peg.1358, 469585.3.peg.1402, 469585.3.peg.1640, 469585.3.peg.3206, 469585.3.peg.199, 469585.3.peg.257, 469585.3.peg.3200, 469585.3.peg.3532, 469585.3.peg.4136, 469585.3.peg.4666, 469585.3.peg.792, 469585.3.peg.4424, 469585.3.peg.793, 469585.3.peg.1890, 469585.3.peg.3521, 469585.3.peg.3535, 469585.3.peg.884, 469585.3.4201.peg, 469585.3.peg.1160, 469585.3.peg.3144, 469585.3.peg.2484, 469585.3.peg.2609, 469585.3.peg.3041, 469585.3.peg.3145, 469585.3.peg.4258, 469585.3.peg.4554, 469585.3.peg.2271, 469585.3.peg.3952, 469585.3.peg.45, 469585.3.peg.1996, 469585.3.4149_5_4.peg, 469585.3.peg.2667

Subsystem: Aminosugar metabolism